A KEGG organism pathway
Organism: Desulfitobacterium dehalogenans (Prokaryotes > Bacteria > Clostridia > Desulfitobacterium)
Projected from a reference pathway through KEGG orthologs, so not all of it need apply to this organism.

[Reaction sequence 1]
(1) Pyruvate => (S)-2-Acetolactate. (S)-2-Acetolactate + CO2 <=> 2 Pyruvate (R00226, EC 2.2.1.6). Catalysed by acetolactate synthase I/II/III large subunit: Desde_1142, Desde_1974, Desde_3032; acetolactate synthase I/III small subunit: Desde_1975, Desde_3031.
(2) (S)-2-Acetolactate <=> 3-Hydroxy-3-methyl-2-oxobutanoic acid (R05071, EC 1.1.1.86). Catalysed by ketol-acid reductoisomerase: Desde_1976.
(3) 3-Hydroxy-3-methyl-2-oxobutanoic acid => (R)-2,3-Dihydroxy-3-methylbutanoate. (R)-2,3-Dihydroxy-3-methylbutanoate + NADP+ <=> 3-Hydroxy-3-methyl-2-oxobutanoic acid + NADPH + H+ (R04440, EC 1.1.1.86). Catalysed by ketol-acid reductoisomerase: Desde_1976.
  Alternative to steps 2-3: (S)-2-Acetolactate => (R)-2,3-Dihydroxy-3-methylbutanoate. (R)-2,3-Dihydroxy-3-methylbutanoate + NADP+ <=> (S)-2-Acetolactate + NADPH + H+ (R04439, EC 1.1.1.86). Catalysed by ketol-acid reductoisomerase: Desde_1976.
(4) (R)-2,3-Dihydroxy-3-methylbutanoate => 3-Methyl-2-oxobutanoic acid. (R)-2,3-Dihydroxy-3-methylbutanoate <=> 3-Methyl-2-oxobutanoic acid + H2O (R04441, EC 4.2.1.9). Catalysed by dihydroxy-acid dehydratase: Desde_1973.
(5) 3-Methyl-2-oxobutanoic acid <=> L-Valine. L-Valine + 2-Oxoglutarate <=> 3-Methyl-2-oxobutanoic acid + L-Glutamate (R01214, EC 2.6.1.42). Catalysed by branched-chain amino acid aminotransferase: Desde_1972.
(6) New starting compound: 2-Oxobutanoate => (S)-2-Aceto-2-hydroxybutanoate. Pyruvate + 2-Oxobutanoate <=> (S)-2-Aceto-2-hydroxybutanoate + CO2 (R08648, EC 2.2.1.6). Catalysed by acetolactate synthase I/II/III large subunit: Desde_1142, Desde_1974, Desde_3032; acetolactate synthase I/III small subunit: Desde_1975, Desde_3031.
(7) (S)-2-Aceto-2-hydroxybutanoate <=> (R)-3-Hydroxy-3-methyl-2-oxopentanoate (R05069, EC 1.1.1.86). Catalysed by ketol-acid reductoisomerase: Desde_1976.
(8) (R)-3-Hydroxy-3-methyl-2-oxopentanoate => (R)-2,3-Dihydroxy-3-methylpentanoate. (R)-2,3-Dihydroxy-3-methylpentanoate + NADP+ <=> (R)-3-Hydroxy-3-methyl-2-oxopentanoate + NADPH + H+ (R05068, EC 1.1.1.86). Catalysed by ketol-acid reductoisomerase: Desde_1976.
(9) (R)-2,3-Dihydroxy-3-methylpentanoate => (S)-3-Methyl-2-oxopentanoic acid. (R)-2,3-Dihydroxy-3-methylpentanoate <=> (S)-3-Methyl-2-oxopentanoic acid + H2O (R05070, EC 4.2.1.9). Catalysed by dihydroxy-acid dehydratase: Desde_1973.
(10) (S)-3-Methyl-2-oxopentanoic acid <=> L-Isoleucine. L-Isoleucine + 2-Oxoglutarate <=> (S)-3-Methyl-2-oxopentanoic acid + L-Glutamate (R02199, EC 2.6.1.42). Catalysed by branched-chain amino acid aminotransferase: Desde_1972.

[Reaction sequence 2]
(1) Oxaloacetate + Acetyl-CoA => Citrate. Citrate + CoA <=> Acetyl-CoA + H2O + Oxaloacetate (R00351, EC 2.3.3.5). Catalysed by 2-methylcitrate synthase: Desde_0759.
(2) Citrate => Isocitrate. Citrate <=> cis-Aconitate + H2O (R01325, EC 4.2.1.3). Catalysed by aconitate hydratase: Desde_1019. Then: Isocitrate <=> cis-Aconitate + H2O (R01900, EC 4.2.1.3). Catalysed by aconitate hydratase: Desde_1019. Alternatively: Citrate <=> Isocitrate (R01324, EC 4.2.1.3). Catalysed by aconitate hydratase: Desde_1019.
(3) Isocitrate => 2-Oxoglutarate. Isocitrate + NADP+ <=> Oxalosuccinate + NADPH + H+ (R01899, EC 1.1.1.42). Catalysed by isocitrate dehydrogenase: Desde_1423. Then: Oxalosuccinate <=> 2-Oxoglutarate + CO2 (R00268, EC 1.1.1.42). Catalysed by isocitrate dehydrogenase: Desde_1423. Alternatively: Isocitrate + NADP+ <=> 2-Oxoglutarate + CO2 + NADPH + H+ (R00267, EC 1.1.1.42). Catalysed by isocitrate dehydrogenase: Desde_1423.

[Reaction sequence 3]
(1) L-Glutamate => N-Acetyl-L-glutamate. Acetyl-CoA + L-Glutamate <=> CoA + N-Acetyl-L-glutamate (R00259, EC 2.3.1.1). Catalysed by amino-acid N-acetyltransferase: Desde_2561; glutamate N-acetyltransferase / amino-acid N-acetyltransferase: Desde_0639.
(2) N-Acetyl-L-glutamate => N-Acetyl-L-glutamate 5-phosphate. ATP + N-Acetyl-L-glutamate <=> ADP + N-Acetyl-L-glutamate 5-phosphate (R02649, EC 2.7.2.8). Catalysed by acetylglutamate kinase: Desde_0640.
(3) N-Acetyl-L-glutamate 5-phosphate => N-Acetyl-L-glutamate 5-semialdehyde. N-Acetyl-L-glutamate 5-semialdehyde + Orthophosphate + NADP+ <=> N-Acetyl-L-glutamate 5-phosphate + NADPH + H+ (R03443, EC 1.2.1.38). Catalysed by N-acetyl-gamma-glutamyl-phosphate reductase: Desde_0638.
(4) N-Acetyl-L-glutamate 5-semialdehyde => N-Acetylornithine. N-Acetylornithine + 2-Oxoglutarate <=> N-Acetyl-L-glutamate 5-semialdehyde + L-Glutamate (R02283, EC 2.6.1.11). Catalysed by acetylornithine/N-succinyldiaminopimelate aminotransferase: Desde_0641.
(5) N-Acetylornithine => L-Ornithine. N-Acetylornithine + L-Glutamate <=> L-Ornithine + N-Acetyl-L-glutamate (R02282, EC 2.3.1.35). Catalysed by glutamate N-acetyltransferase / amino-acid N-acetyltransferase: Desde_0639.

[Reaction sequence 4]
(1) 3-Methyl-2-oxobutanoic acid + Acetyl-CoA => alpha-Isopropylmalate. alpha-Isopropylmalate + CoA <=> Acetyl-CoA + 3-Methyl-2-oxobutanoic acid + H2O (R01213, EC 2.3.3.13). Catalysed by 2-isopropylmalate synthase: Desde_0931.
(2) alpha-Isopropylmalate => (2R,3S)-3-Isopropylmalate. alpha-Isopropylmalate <=> 2-Isopropylmaleate + H2O (R03968, EC 4.2.1.33). Catalysed by 3-isopropylmalate/(R)-2-methylmalate dehydratase large subunit: Desde_1977, Desde_2143; 3-isopropylmalate/(R)-2-methylmalate dehydratase small subunit: Desde_1978. Then: (2R,3S)-3-Isopropylmalate <=> 2-Isopropylmaleate + H2O (R04001, EC 4.2.1.33). Catalysed by 3-isopropylmalate/(R)-2-methylmalate dehydratase large subunit: Desde_1977, Desde_2143; 3-isopropylmalate/(R)-2-methylmalate dehydratase small subunit: Desde_1978.
(3) (2R,3S)-3-Isopropylmalate => 4-Methyl-2-oxopentanoate. (2R,3S)-3-Isopropylmalate + NAD+ <=> (2S)-2-Isopropyl-3-oxosuccinate + NADH + H+ (R04426, EC 1.1.1.85). Catalysed by 3-isopropylmalate dehydrogenase: Desde_1979. Then: 4-Methyl-2-oxopentanoate + CO2 <=> (2S)-2-Isopropyl-3-oxosuccinate (R01652). Non-enzymatic.

[Reaction sequence 5 (genes listed for only part of it)]
(1) Pyruvate + Thiamin diphosphate => 2-(alpha-Hydroxyethyl)thiamine diphosphate. Pyruvate + Thiamin diphosphate <=> 2-(alpha-Hydroxyethyl)thiamine diphosphate + CO2 (R00014, EC 2.2.1.6). Catalysed by acetolactate synthase I/II/III large subunit: Desde_1142, Desde_1974, Desde_3032; acetolactate synthase I/III small subunit: Desde_1975, Desde_3031.
(2) 2-(alpha-Hydroxyethyl)thiamine diphosphate + Enzyme N6-(lipoyl)lysine => [Dihydrolipoyllysine-residue acetyltransferase] S-acetyldihydrolipoyllysine + Thiamin diphosphate. Reaction R03270. No gene is listed for this step.
(3) [Dihydrolipoyllysine-residue acetyltransferase] S-acetyldihydrolipoyllysine => Acetyl-CoA + Enzyme N6-(dihydrolipoyl)lysine. Reaction R02569. No gene is listed for this step.
  Alternative to steps 1-3: Pyruvate => Acetyl-CoA. Pyruvate + CoA + NAD+ <=> Acetyl-CoA + CO2 + NADH + H+ (R00209, EC 1.2.1.104). Catalysed by dihydrolipoyl dehydrogenase: Desde_3461. Alternatively: 2 Reduced ferredoxin + Acetyl-CoA + CO2 + 2 H+ <=> 2 Oxidized ferredoxin + Pyruvate + CoA (R01196, EC 1.2.7.1). Catalysed by pyruvate ferredoxin oxidoreductase alpha subunit: Desde_2139; pyruvate ferredoxin oxidoreductase beta subunit: Desde_2140; pyruvate ferredoxin oxidoreductase delta subunit: Desde_2138; pyruvate ferredoxin oxidoreductase gamma subunit: Desde_2141; pyruvate-ferredoxin/flavodoxin oxidoreductase: Desde_0040, Desde_4078. Alternatively: Pyruvate + CoA + Oxidized flavodoxin <=> Acetyl-CoA + CO2 + Reduced flavodoxin (R10866, EC 1.2.8.1). Catalysed by pyruvate-ferredoxin/flavodoxin oxidoreductase: Desde_0040, Desde_4078.
(4) Enzyme N6-(dihydrolipoyl)lysine => Enzyme N6-(lipoyl)lysine. Enzyme N6-(dihydrolipoyl)lysine + NAD+ <=> Enzyme N6-(lipoyl)lysine + NADH + H+ (R07618, EC 1.8.1.4). Catalysed by dihydrolipoyl dehydrogenase: Desde_3461.

[Reaction sequence 6 (genes listed for only part of it)]
(1) Pyruvate => (R)-2-Methylmalate. Reaction R07399. No gene is listed for this step.
(2) (R)-2-Methylmalate => 2-Methylmaleate. (R)-2-Methylmalate <=> 2-Methylmaleate + H2O (R03896, EC 4.2.1.35). Catalysed by 3-isopropylmalate/(R)-2-methylmalate dehydratase large subunit: Desde_1977, Desde_2143; 3-isopropylmalate/(R)-2-methylmalate dehydratase small subunit: Desde_1978.
(3) 2-Methylmaleate => D-erythro-3-Methylmalate. 2-Methylmaleate + H2O <=> D-erythro-3-Methylmalate (R03898, EC 4.2.1.35). Catalysed by 3-isopropylmalate/(R)-2-methylmalate dehydratase large subunit: Desde_1977, Desde_2143; 3-isopropylmalate/(R)-2-methylmalate dehydratase small subunit: Desde_1978.
(4) D-erythro-3-Methylmalate => 2-Oxobutanoate. 2-Oxobutanoate + CO2 + NADH + H+ <=> D-erythro-3-Methylmalate + NAD+ (R00994, EC 1.1.1.85). Catalysed by 3-isopropylmalate dehydrogenase: Desde_1979.

[Further reactions]
  L-Aspartate => 4-Phospho-L-aspartate. ATP + L-Aspartate <=> ADP + 4-Phospho-L-aspartate (R00480, EC 2.7.2.4). Catalysed by aspartate kinase: Desde_2711, Desde_3066.
  4-Phospho-L-aspartate => L-Aspartate 4-semialdehyde. L-Aspartate 4-semialdehyde + Orthophosphate + NADP+ <=> 4-Phospho-L-aspartate + NADPH + H+ (R02291, EC 1.2.1.11). Catalysed by aspartate-semialdehyde dehydrogenase: Desde_3067.
  Links 2-Oxoglutarate + L-Phenylalanine and L-Glutamate + Phenylpyruvate. L-Phenylalanine + 2-Oxoglutarate <=> Phenylpyruvate + L-Glutamate (R00694, EC 2.6.1.1). Catalysed by aspartate aminotransferase: Desde_1844.
  Links 2-Oxoglutarate + L-Tyrosine and L-Glutamate + 3-(4-Hydroxyphenyl)pyruvate. L-Tyrosine + 2-Oxoglutarate <=> 3-(4-Hydroxyphenyl)pyruvate + L-Glutamate (R00734, EC 2.6.1.1). Catalysed by aspartate aminotransferase: Desde_1844.
  2-Oxoglutarate => Succinyl-CoA. 2-Oxoglutarate + CoA + NAD+ <=> Succinyl-CoA + CO2 + NADH + H+ (R08549, EC 1.2.1.105). Catalysed by dihydrolipoyl dehydrogenase: Desde_3461.
  2-Oxoadipate => Glutaryl-CoA. 2-Oxoadipate + CoA + NAD+ <=> Glutaryl-CoA + CO2 + NADH + H+ (R01933, EC 1.2.1.-). Catalysed by dihydrolipoyl dehydrogenase: Desde_3461.
  2-Oxoadipate <=> L-2-Aminoadipate. L-2-Aminoadipate + 2-Oxoglutarate <=> 2-Oxoadipate + L-Glutamate (R01939, EC 2.6.1.39). Catalysed by 2-aminoadipate transaminase: Desde_2754.
  3-Methyl-2-oxobutanoic acid => 2-Methylpropanoyl-CoA. 3-Methyl-2-oxobutanoic acid + CoA + NAD+ <=> 2-Methylpropanoyl-CoA + CO2 + NADH + H+ (R01210, EC 1.2.1.25). Catalysed by dihydrolipoyl dehydrogenase: Desde_3461.
  2-Oxobutanoate => Propanoyl-CoA. 2 Oxidized ferredoxin + 2-Oxobutanoate + CoA <=> 2 Reduced ferredoxin + Propanoyl-CoA + CO2 + 2 H+ (R01199, EC 1.2.7.1). Catalysed by pyruvate ferredoxin oxidoreductase alpha subunit: Desde_2139; pyruvate ferredoxin oxidoreductase beta subunit: Desde_2140; pyruvate ferredoxin oxidoreductase delta subunit: Desde_2138; pyruvate ferredoxin oxidoreductase gamma subunit: Desde_2141.
  2-Oxobutanoate <=> (S)-2-Aminobutanoate. (S)-2-Aminobutanoate + 2-Oxoglutarate <=> 2-Oxobutanoate + L-Glutamate (R10991, EC 2.6.1.42). Catalysed by branched-chain amino acid aminotransferase: Desde_1972.
  (S)-3-Methyl-2-oxopentanoic acid => (S)-2-Methylbutanoyl-CoA. (S)-3-Methyl-2-oxopentanoic acid + CoA + NAD+ <=> (S)-2-Methylbutanoyl-CoA + CO2 + NADH + H+ (R03171, EC 1.2.1.25). Catalysed by dihydrolipoyl dehydrogenase: Desde_3461.
  Oxaloacetate <=> L-Aspartate. L-Aspartate + 2-Oxoglutarate <=> Oxaloacetate + L-Glutamate (R00355, EC 2.6.1.1). Catalysed by aspartate aminotransferase: Desde_1844.
  alpha-Isopropylmalate => (2R,3S)-3-Isopropylmalate. (2R,3S)-3-Isopropylmalate <=> alpha-Isopropylmalate (R10170, EC 4.2.1.33). Catalysed by 3-isopropylmalate/(R)-2-methylmalate dehydratase large subunit: Desde_1977, Desde_2143; 3-isopropylmalate/(R)-2-methylmalate dehydratase small subunit: Desde_1978.
  (2R,3S)-3-Isopropylmalate => 4-Methyl-2-oxopentanoate. (2R,3S)-3-Isopropylmalate + NAD+ <=> 4-Methyl-2-oxopentanoate + CO2 + NADH + H+ (R10052, EC 1.1.1.85). Catalysed by 3-isopropylmalate dehydrogenase: Desde_1979.
  4-Methyl-2-oxopentanoate <=> L-Leucine. L-Leucine + 2-Oxoglutarate <=> 4-Methyl-2-oxopentanoate + L-Glutamate (R01090, EC 2.6.1.42). Catalysed by branched-chain amino acid aminotransferase: Desde_1972.
  4-Methyl-2-oxopentanoate => 3-Methylbutanoyl-CoA. 4-Methyl-2-oxopentanoate + CoA + NAD+ <=> 3-Methylbutanoyl-CoA + CO2 + NADH + H+ (R01651, EC 1.2.1.25). Catalysed by dihydrolipoyl dehydrogenase: Desde_3461.
  L-Alanine <=> Pyruvate. L-Alanine + Glyoxylate <=> Pyruvate + Glycine (R00369, EC 2.6.1.44, 2.6.1.-). Catalysed by alanine-glyoxylate transaminase / serine-glyoxylate transaminase / serine-pyruvate transaminase: Desde_4163; 2-aminoadipate transaminase: Desde_2754.
  2-(2'-Methylthio)ethylmalic acid <=> 3-(2'-Methylthio)ethylmalic acid (R08620, EC 4.2.1.170). Catalysed by 3-isopropylmalate/(R)-2-methylmalate dehydratase large subunit: Desde_1977, Desde_2143.
  Links 2-Oxo-5-methylthiopentanoic acid and Homomethionine. 2-Oxo-5-methylthiopentanoic acid + L-Amino acid <=> Homomethionine + 2-Oxo acid (R08622, EC 2.6.1.-). Catalysed by branched-chain amino acid aminotransferase: Desde_1972.
  2-(3'-Methylthio)propylmalic acid <=> 3-(3'-Methylthio)propylmalic acid (R08624, EC 4.2.1.170). Catalysed by 3-isopropylmalate/(R)-2-methylmalate dehydratase large subunit: Desde_1977, Desde_2143.
  Links 2-Oxo-6-methylthiohexanoic acid and Dihomomethionine. 2-Oxo-6-methylthiohexanoic acid + L-Amino acid <=> Dihomomethionine + 2-Oxo acid (R08626, EC 2.6.1.-). Catalysed by branched-chain amino acid aminotransferase: Desde_1972.
  2-(4'-Methylthio)butylmalic acid <=> 3-(4'-Methylthio)butylmalic acid (R08628, EC 4.2.1.170). Catalysed by 3-isopropylmalate/(R)-2-methylmalate dehydratase large subunit: Desde_1977, Desde_2143.
  2-(5'-Methylthio)pentylmalic acid <=> 3-(5'-Methylthio)pentylmalic acid (R08634, EC 4.2.1.170). Catalysed by 3-isopropylmalate/(R)-2-methylmalate dehydratase large subunit: Desde_1977, Desde_2143.
  2-(6'-Methylthio)hexylmalic acid <=> 3-(6'-Methylthio)hexylmalic acid (R08641, EC 4.2.1.170). Catalysed by 3-isopropylmalate/(R)-2-methylmalate dehydratase large subunit: Desde_1977, Desde_2143.
  2-(7'-Methylthio)heptylmalic acid <=> 3-(7'-Methylthio)heptylmalic acid (R08645, EC 4.2.1.170). Catalysed by 3-isopropylmalate/(R)-2-methylmalate dehydratase large subunit: Desde_1977, Desde_2143.

The pathway described above: 2-Oxocarboxylic acid metabolism - Desulfitobacterium dehalogenans
KEGG pathway ddh01210
Class: Pathway map

2-Oxocarboxylic acids, also called 2-oxo acids and alpha-keto acids, are the most elementary set of metabolites that includes pyruvate (2-oxopropanoate), 2-oxobutanoate, oxaloacetate (2-oxosuccinate) and 2-oxoglutarate. This diagram illustrates the architecture of chain extension and modification reaction modules for 2-oxocarboxylic acids. The chain extension module RM001 is a tricarboxylic pathway where acetyl-CoA derived carbon is used to extend the chain length by one. The chain modification modules RM002 (including RM032) and RM033, together with a reductive amination step (RC00006 or RC00036), generate basic and branched-chain amino acids, respectively. The modification module RM030 is used in the biosynthesis of glucosinolates, a class of plant secondary metabolites, for conversion to oxime followed by addition of thio-glucose moiety. Furthermore, the chain extension from 2-oxoadipate to 2-oxosuberate is followed by coenzyme B biosynthesis in methonogenic archaea.

[Modules complete in this genome]
  Valine/isoleucine biosynthesis, pyruvate => valine / 2-oxobutanoate => isoleucine (M00019)
  Ornithine biosynthesis, glutamate => ornithine (M00028)
  Citrate cycle, first carbon oxidation, oxaloacetate => 2-oxoglutarate (M00010)
  Leucine biosynthesis, 2-oxoisovalerate => 2-oxoisocaproate (M00432)
  Pyruvate oxidation, pyruvate => acetyl-CoA (M00307)

[Related pathways]
  Citrate cycle (TCA cycle); Arginine biosynthesis; Alanine, aspartate and glutamate metabolism; Glycine, serine and threonine metabolism; Cysteine and methionine metabolism; Valine, leucine and isoleucine biosynthesis; Lysine biosynthesis; Lysine degradation; Pyruvate metabolism; Propanoate metabolism; Methane metabolism
